Enterococcus faecium 504 (maitevs/proyecto_redes): Tyrosine metabolism
Organism: Enterococcus faecium 504
6 reactions and 12 genes.
The model file names no subsystems; reactions are grouped by the subsystem or pathway that their identifiers have in BiGG, VMH, KEGG or MetaCyc, so a group may be only a fragment of its pathway.

- 3,4-Dihydroxymandelaldehyde + H+ + NADH ⇌ 3,4-Dihydroxyphenylethyleneglycol + NAD+ in the cytosol. 3, 4-Dihydroxyphenylethyleneglycol:NAD+ Oxidoreductase (EC 1.1.1.1), encoded by WP_002317076.1 or HMPREF1347_RS12175 or E6A31_RS02965 [WP_002287048_1] or WP_002299903.1.
- L-dopa + H+ → CO2 + Dopamine in the cytosol. 3-Hydroxy-L-Tyrosine Carboxy-Lyase (EC 4.1.1.28), encoded by 1134805_3_1217_peg or 1134805_3_722_peg.
- H+ + L-tyrosine → CO2 + Tyramine in the cytosol. L-Tyrosine Carboxy-Lyase (EC 4.1.1.25, 4.1.1.28), encoded by 1134805_3_1217_peg or 1134805_3_722_peg.
- Maleylpyruvate, Maleylpyruvic acid, 3-Maleylpyruvate ⇌ 3-Fumarylpyruvate in the cytosol. 3-Maleylpyruvate cis-trans-isomerase, encoded by WP_025478155.1.
- ATP-energy + H+ + Protein tyrosine ⇌ Protein Tyrosine Phosphate + ADP in the cytosol. ATP:[protein]-L-tyrosine O-phosphotransferase (receptor-type), encoded by WP_025478136.1 or WP_002376164.1 or WP_025478172.1.
- 2 3-(4-hydroxyphenyl)pyruvate + O2 → 2 4-hydroxyphenylacetate + 2 CO2 in the cytosol. 4-Hydroxyphenylpyruvate:oxygen oxidoreductase (decarboxylating), encoded by HMPREF1347_RS10760 or spxB [WP_002288384_1].